PWY-6151-GS in an organism or community that the file does not name
Subsystem of BY (cumbof/muODE), a genome-scale metabolic model of an organism or community that the file does not name. It holds 4 reactions and 2 genes.

1. 5-Methyltetrahydropteroyltri-L-glutamate:L-homocysteine S-methyltransferase (rxn03052_c0), EC 2.1.1.14
   Homocysteine + 5-Methyltetrahydropteroyltri-L-glutamate -> L-Methionine + Tetrahydropteroyltri-L-glutamate  (cytosol)

2. ATP:L-methionine S-adenosyltransferase (rxn00126_c0), EC 2.5.1.6
   H2O + ATP + L-Methionine -> PPi + Phosphate + H+ + S-Adenosyl-L-methionine  (cytosol)
   Genes: CM170637_1_1214

3. 5-methyltetrahydropteroyltri-L-glutamate:L-selenohomocysteine Se-methyltransferase (rxn16206_c0), EC 2.1.1.13
   5-Methyltetrahydropteroyltri-L-glutamate + Selenohomocysteine <-> Tetrahydropteroyltri-L-glutamate + Selenomethionine  (cytosol)
   Genes: CM170637_1_4559

4. ATP:L-selenomethione S-adenosyltransferase (rxn03264_c0), EC 2.5.1.6
   H2O + ATP + Selenomethionine -> PPi + Phosphate + H+ + Se-Adenosylselenomethionine  (cytosol)
   Genes: CM170637_1_1214

Genes: CM170637_1_1214, CM170637_1_4559